Purine catabolism in Listeria monocytogenes serotype 7
Subsystem of Listeria_monocytogenes_serotype_7_SLCC_2482 (opencobra/cobratoolbox), a genome-scale metabolic model of Listeria monocytogenes serotype 7. It holds 8 reactions and 7 genes.

1. 5aizc decarboxylase (5AIZCDC)
   5-amino-1-(5-phospho-D-ribosyl)imidazole-4-carboxylate + H+ → 5-amino-1-(5-phospho-D-ribosyl)imidazole + CO2  (cytosol)
   Genes: 863767.5.peg.1839 or 863767.5.peg.1840

2. 5-Nucleotidase (IMP) (NTD11), EC 3.1.3.5, 3.1.3.99
   H2O + IMP → Inosine + phosphate  (cytosol)
   Genes: 863767.5.peg.145

3. Purine-Nucleoside Phosphorylase (Inosine) (PUNP5), EC 2.4.2.1, 2.4.2.15
   Inosine + phosphate ⇌ Hypoxanthine + alpha-D-Ribose 1-phosphate  (cytosol)
   Genes: 863767.5.peg.2020 or 863767.5.peg.1922

4. Purine-Nucleoside Phosphorylase (Deoxyinosine) (PUNP6), EC 2.4.2.1, 2.4.2.4
   Deoxyinosine + phosphate ⇌ 2-Deoxy-D-ribose 1-phosphate + Hypoxanthine  (cytosol)
   Genes: 863767.5.peg.2020 or 863767.5.peg.1922

5. Purine-Nucleoside Phosphorylase (Deoxyadenosine) (PUNP2), EC 2.4.2.1
   2-deoxyadenosine + phosphate ⇌ 2-Deoxy-D-ribose 1-phosphate + Adenine  (cytosol)
   Genes: 863767.5.peg.2020 or 863767.5.peg.1922

6. Purine-Nucleoside Phosphorylase (Deoxyguanosine) (PUNP4), EC 2.4.2.1, 2.4.2.4
   Deoxyguanosine + phosphate ⇌ 2-Deoxy-D-ribose 1-phosphate + Guanine  (cytosol)
   Genes: 863767.5.peg.2020 or 863767.5.peg.1922

7. Purine-Nucleoside Phosphorylase (Guanosine) (PUNP3), EC 2.4.2.1, 2.4.2.15
   Guanosine + phosphate ⇌ Guanine + alpha-D-Ribose 1-phosphate  (cytosol)
   Genes: 863767.5.peg.2020 or 863767.5.peg.1922

8. xanthine phosphoribosyltransferase (XPPT), EC 2.4.2.22, 2.4.2.8
   5-Phospho-alpha-D-ribose 1-diphosphate + Xanthine → Diphosphate + Xanthosine 5-phosphate  (cytosol)
   Genes: 863767.5.peg.221 or 863767.5.peg.1950

Genes: 863767.5.peg.1839, 863767.5.peg.1840, 863767.5.peg.145, 863767.5.peg.2020, 863767.5.peg.1922, 863767.5.peg.221, 863767.5.peg.1950